Biosynthesis of unsaturated fatty acids in Rhodobacter sphaeroides (strain ATCC 17023 / 2.4.1 / NCIB 8253 / DSM 158)
Subsystem of Path2Models BMID000000140612, a genome-scale metabolic model of Rhodobacter sphaeroides (strain ATCC 17023 / 2.4.1 / NCIB 8253 / DSM 158). It holds 11 reactions and 17 genes.
The model assigns no subsystems; reactions are grouped by the KEGG pathway of their KEGG reaction, so a group may be only a fragment of its pathway. Arrows are two-way because the pipeline did not curate directions.

- H(+) + NADH(2-) + (2E)-Octadecenoyl-[acp] <=> Octadecanoyl-[acyl-carrier protein] + NAD(+) in the intracellular. R07765 (EC 1.3.1.93), encoded by RSP_1256 or RSP_2344 or RSP_3176.
- H2O + (2E)-Octadecenoyl-[acp] <=> 3-Hydroxyoctadecanoyl-[acp] in the intracellular. R07764 (EC 4.2.1.134), encoded by RSP_2712.
- H(+) + 3-Oxostearoyl-[acp] + NADPH <=> 3-Hydroxyoctadecanoyl-[acp] + NADP(+) in the intracellular. R07763 (EC 1.1.1.100), encoded by RSP_0610 or RSP_2371 or RSP_2461 or RSP_2538 or RSP_3062 or RSP_3440 or RSP_3888.
- H(+) + 3-oxooctadecanoyl-CoA(4-) + NADPH <=> 3-hydroxyoctadecanoyl-CoA(4-) + NADP(+) in the intracellular. R07759 (EC 1.1.1.-, 1.1.1.211, 1.1.1.330), encoded by RSP_0610 or RSP_2371 or RSP_2461 or RSP_2538 or RSP_3062 or RSP_3440 or RSP_3888.
- H2O + trans-2-octadecenoyl-CoA(4-) <=> 3-hydroxyoctadecanoyl-CoA(4-) in the intracellular. R07760 (EC 4.2.1.-, 4.2.1.134, 4.2.1.17, 4.2.1.74), no gene assigned.
- CO(2) + 3-Oxostearoyl-[acp] + holo-[acyl-carrier protein] <=> carboxyacetyl-[acyl-carrier protein] + palmitoyl-[acyl-carrier protein] in the intracellular. R07762 (EC 2.3.1.179, 2.3.1.199, 2.3.1.41), encoded by RSP_2464 or RSP_3177 or RSP_3468.
- H2O + (2E,6Z,9Z,12Z,15Z,18Z)-Tetracosahexa-2,6,9,12,15,18-enoyl-CoA <=> (6Z,9Z,12Z,15Z,18Z)-3-Hydroxytetracosapenta-6,9,12,15,18-enoyl-CoA in the intracellular. R07951 (EC 4.2.1.-), encoded by RSP_2196.
- H2O + oleoyl-CoA(4-) <=> H(+) + CoA + oleate in the intracellular. Oleoyl-CoA hydrolase (EC 3.1.2.-, 3.1.2.2, 3.1.2.20), encoded by RSP_3601.
- H2O + stearoyl-CoA(4-) <=> H(+) + CoA + stearate in the intracellular. Stearoyl-CoA hydrolase (EC 3.1.2.2, 3.1.2.20), encoded by RSP_3601.
- H2O + palmitoyl-CoA <=> H(+) + palmitate + CoA in the intracellular. Palmitoyl-CoA hydrolase (EC 3.1.2.2, 3.1.2.22), encoded by RSP_3601 or RSP_2279.
- H2O + (2E,6Z,9Z,12Z,15Z,18Z,21Z)-Tetracosahepta-2,6,9,12,15,18,21-enoyl- CoA <=> (6Z,9Z,12Z,15Z,18Z,21Z)-3-Hydroxytetracosahexa-6,9,12,15,18,21- enoyl-CoA in the intracellular. R07935 (EC 4.2.1.-, 4.2.1.74), encoded by RSP_2196.

Genes: RSP_1256, RSP_2344, RSP_3176, RSP_2712, RSP_2464, RSP_3177, RSP_3468, RSP_0610, RSP_2371, RSP_2461, RSP_2538, RSP_3062, RSP_3440, RSP_3888, RSP_2196, RSP_3601, RSP_2279